filtered-Reactions.tbl (DriesClose/Validation-PaRMMoSaHN): 4-ethylphenol degradation (anaerobic)
Organism: an organism or community that the file does not name
19 reactions and 3 genes.

reaction | equation | compartment | EC | gene rule | PMID
rxn00598_c0: Succinyl-CoA:acetyl-CoA C-acyltransferase | CoA + 3-Oxoadipyl-CoA -> Acetyl-CoA + Succinyl-CoA | cytosol | 2.3.1.9, 2.3.1.16 | NOEMGP_10645 or NOEMGP_14215 or NOEMGP_15040 | -
rxn00676_c0: acetyl-CoA:propanoyl-CoA 2-C-acetyltransferase | Acetyl-CoA + Propionyl-CoA <-> CoA + 2-Methylacetoacetyl-CoA | cytosol | 2.3.1.9, 2.3.1.16 | NOEMGP_10645 or NOEMGP_14215 or NOEMGP_15040 | -
rxn00874_c0: butanoyl-CoA:acetyl-CoA C-butanoyltransferase | Acetyl-CoA + Butyryl-CoA <-> CoA + 3-Oxohexanoyl-CoA | cytosol | 2.3.1.9, 2.3.1.16 | NOEMGP_10645 or NOEMGP_14215 or NOEMGP_15040 | -
rxn02680_c0: Octanoyl-CoA:acetyl-CoA C-acyltransferase | Acetyl-CoA + Octanoyl-CoA <-> CoA + 3-Oxodecanoyl-CoA | cytosol | 2.3.1.9, 2.3.1.16 | NOEMGP_10645 or NOEMGP_14215 or NOEMGP_15040 | -
rxn02804_c0: myristoyl-CoA:acetylCoA C-myristoyltransferase | Acetyl-CoA + Myristoyl-CoA <-> CoA + 3-Oxopalmitoyl-CoA | cytosol | 2.3.1.9, 2.3.1.16 | NOEMGP_10645 or NOEMGP_14215 or NOEMGP_15040 | -
rxn03243_c0: Decanoyl-CoA:acetyl-CoA C-acyltransferase | Acetyl-CoA + Decanoyl-CoA <-> CoA + 3-Oxododecanoyl-CoA | cytosol | 2.3.1.9, 2.3.1.16 | NOEMGP_10645 or NOEMGP_14215 or NOEMGP_15040 | -
rxn03248_c0: Hexanoyl-CoA:acetyl-CoA C-acyltransferase | Acetyl-CoA + Hexanoyl-CoA <-> CoA + 3-Oxooctanoyl-CoA | cytosol | 2.3.1.9, 2.3.1.16 | NOEMGP_10645 or NOEMGP_14215 or NOEMGP_15040 | -
rxn03796_c0: rxn03796 | CoA + Benzoyl acetyl-CoA <-> H+ + Acetyl-CoA + Benzoyl-CoA | cytosol | 2.3.1.9, 2.3.1.16 | NOEMGP_10645 or NOEMGP_14215 or NOEMGP_15040 | -
rxn05831_c0: Acyl-CoA:acetyl-CoA C-acyltransferase | Acetyl-CoA + Acyl-CoA <-> CoA + 3-Oxoacyl-CoA | cytosol | 2.3.1.9, 2.3.1.16 | NOEMGP_10645 or NOEMGP_14215 or NOEMGP_15040 | -
rxn06510_c0: Lauroyl-CoA:acetyl-CoA C-acyltransferase | Acetyl-CoA + Lauroyl-CoA <-> CoA + 3-Oxotetradecanoyl-CoA | cytosol | 2.3.1.9, 2.3.1.16 | NOEMGP_10645 or NOEMGP_14215 or NOEMGP_15040 | -
rxn07681_c0: rxn07681 | Acetyl-CoA + OPC6-CoA <-> CoA + 3-Oxo-OPC8-CoA | cytosol | 2.3.1.9, 2.3.1.16 | NOEMGP_10645 or NOEMGP_14215 or NOEMGP_15040 | -
rxn07685_c0: rxn07685 | Acetyl-CoA + OPC4-CoA <-> CoA + 3-Oxo-OPC6-CoA | cytosol | 2.3.1.9, 2.3.1.16 | NOEMGP_10645 or NOEMGP_14215 or NOEMGP_15040 | -
rxn07689_c0: rxn07689 | Acetyl-CoA + (+)-7-Isojasmonic acid CoA <-> CoA + 3-Oxo-OPC4-CoA | cytosol | 2.3.1.9, 2.3.1.16 | NOEMGP_10645 or NOEMGP_14215 or NOEMGP_15040 | -
rxn07727_c0: rxn07727 | Acetyl-CoA + (4Z,7Z,10Z,13Z,16Z,19Z)-Docosahexaenoyl-CoA <-> CoA + (6Z,9Z,12Z,15Z,18Z,21Z)-3-Oxotetracosahexa-6,9,12,15,18,21-enoyl-CoA | cytosol | 2.3.1.9, 2.3.1.16 | NOEMGP_10645 or NOEMGP_14215 or NOEMGP_15040 | -
rxn07743_c0: rxn07743 | Acetyl-CoA + (4Z,7Z,10Z,13Z,16Z)-Docosapentaenoyl-CoA <-> CoA + (6Z,9Z,12Z,15Z,18Z)-3-Oxotetracosapenta-6,9,12,15,18-enoyl-CoA | cytosol | 2.3.1.9, 2.3.1.16 | NOEMGP_10645 or NOEMGP_14215 or NOEMGP_15040 | -
rxn07880_c0: 7-methyl-3-oxo-6-octenoyl-CoA:acetyl-CoA C-acyltransferase | CoA + 7-Methyl-3-oxo-6-octenoyl-CoA <-> Acetyl-CoA + 5-Methylhex-4-enoyl-CoA | cytosol | 2.3.1.9, 2.3.1.16 | NOEMGP_10645 or NOEMGP_14215 or NOEMGP_15040 | -
rxn07884_c0: 3-methylcrotonyl-CoA:acetyl-CoA C-acyltransferase | CoA + 5-Methyl-3-oxo-4-hexenoyl-CoA <-> H+ + Acetyl-CoA + Dimethylacryloyl-CoA | cytosol | 2.3.1.9, 2.3.1.16 | NOEMGP_10645 or NOEMGP_14215 or NOEMGP_15040 | -
rxn03288_c0: acetyl-CoA C-acyltransferase, putative / 3-ketoacyl-CoA thiolase, putative | CoA + 3alpha,7alpha-Dihydroxy-5beta-24-oxocholestanoyl-CoA -> Propionyl-CoA + Chenodeoxyglycocholoyl-CoA | cytosol | 2.3.1.9, 2.3.1.16 | NOEMGP_10645 or NOEMGP_14215 or NOEMGP_15040 | -
rxn08767_c0: 3-ketoacyl-CoA thiolase | CoA + 3-Oxostearoyl-CoA -> H+ + Acetyl-CoA + Palmitoyl-CoA | cytosol | 2.3.1.9, 2.3.1.16 | NOEMGP_10645 or NOEMGP_14215 or NOEMGP_15040 | -

Genes: NOEMGP_10645, NOEMGP_14215, NOEMGP_15040